# Cardiolipin Biosynthesis CL(13:0/13:0/i-21:0/i-21:0) (SMP0665981)

Organism: Rattus norvegicus
Category: Metabolite Pathway / Metabolic
Propagated by homology from SMP0225480

## Summary
Cardiolipin (CL) is an important component of the inner mitochondrial membrane where it constitutes about 20% of the total lipid composition. It is essential for the optimal function of numerous enzymes that are involved in mitochondrial energy metabolism (Wikipedia). Cardiolipin biosynthesis occurs mainly in the mitochondria, but there also exists an alternative synthesis route for CDP-diacylglycerol that takes place in the endoplasmic reticulum. This second route may supplement this pathway. All membrane-localized enzymes are coloured dark green in the image. First, dihydroxyacetone phosphate (or glycerone phosphate) from glycolysis is used by the cytosolic enzyme glycerol-3-phosphate dehydrogenase [NAD(+)] to synthesize sn-glycerol 3-phosphate. Second, the mitochondrial outer membrane enzyme glycerol-3-phosphate acyltransferase esterifies an acyl-group to the sn-1 position of sn-glycerol 3-phosphate to form 1-acyl-sn-glycerol 3-phosphate (lysophosphatidic acid or LPA). Third, the enzyme 1-acyl-sn-glycerol-3-phosphate acyltransferase converts LPA into phosphatidic acid (PA or 1,2-diacyl-sn-glycerol 3-phosphate) by esterifying an acyl-group to the sn-2 position of the glycerol backbone. PA is then transferred to the inner mitochondrial membrane to continue cardiolipin synthesis. Fourth, magnesium-dependent phosphatidate cytidylyltransferase catalyzes the conversion of PA into CDP-diacylglycerol. Fifth, CDP-diacylglycerol--glycerol-3-phosphate 3-phosphatidyltransferase synthesizes phosphatidylglycerophosphate (PGP). Sixth, phosphatidylglycerophosphatase and protein-tyrosine phosphatase dephosphorylates PGP to form phosphatidylglycerol (PG). Last, cardiolipin synthase catalyzes the synthesis of cardiolipin by transferring a phosphatidyl group from a second CDP-diacylglycerol to PG. It requires a divalent metal cation cofactor.

## References
PMID 15057822, PMID 22673903, PMID 15489334, PMID 15632090